Cardiolipin Biosynthesis CL(a-15:0/17:0/a-21:0/i-21:0) (SMP0302557)

Organism: Mus musculus
Category: Metabolite Pathway / Metabolic

Summary:
Cardiolipin (CL) is an important component of the inner mitochondrial membrane where it constitutes about 20% of the total lipid composition. It is essential for the optimal function of numerous enzymes that are involved in mitochondrial energy metabolism (Wikipedia). Cardiolipin biosynthesis occurs mainly in the mitochondria, but there also exists an alternative synthesis route for CDP-diacylglycerol that takes place in the endoplasmic reticulum. This second route may supplement this pathway. All membrane-localized enzymes are coloured dark green in the image. First, dihydroxyacetone phosphate (or glycerone phosphate) from glycolysis is used by the cytosolic enzyme glycerol-3-phosphate dehydrogenase [NAD(+)] to synthesize sn-glycerol 3-phosphate. Second, the mitochondrial outer membrane enzyme glycerol-3-phosphate acyltransferase esterifies an acyl-group to the sn-1 position of sn-glycerol 3-phosphate to form 1-acyl-sn-glycerol 3-phosphate (lysophosphatidic acid or LPA). Third, the enzyme 1-acyl-sn-glycerol-3-phosphate acyltransferase converts LPA into phosphatidic acid (PA or 1,2-diacyl-sn-glycerol 3-phosphate) by esterifying an acyl-group to the sn-2 position of the glycerol backbone. PA is then transferred to the inner mitochondrial membrane to continue cardiolipin synthesis. Fourth, magnesium-dependent phosphatidate cytidylyltransferase catalyzes the conversion of PA into CDP-diacylglycerol. Fifth, CDP-diacylglycerol--glycerol-3-phosphate 3-phosphatidyltransferase synthesizes phosphatidylglycerophosphate (PGP). Sixth, phosphatidylglycerophosphatase and protein-tyrosine phosphatase dephosphorylates PGP to form phosphatidylglycerol (PG). Last, cardiolipin synthase catalyzes the synthesis of cardiolipin by transferring a phosphatidyl group from a second CDP-diacylglycerol to PG. It requires a divalent metal cation cofactor.

References:
PMID 3027100, PMID 3755721, PMID 3015943, PMID 1721057, PMID 16682971, PMID 16141072